Pentose and glucuronate interconversions in an organism or community that the file does not name
Subsystem of Cupriavidus_1 (cgj-tang/MAMBO_MCMC_run), a genome-scale metabolic model of an organism or community that the file does not name. It holds 5 reactions and 8 genes.
The model file names no subsystems; reactions are grouped by the subsystem or pathway that their identifiers have in BiGG, VMH, KEGG or MetaCyc, so a group may be only a fragment of its pathway.

reaction | equation | compartment | EC | gene rule | PMID
D-Altronate hydro-lyase | D-Altronate -> H2O + 2-keto-3-deoxygluconate | cytosol_0 | 4.2.1.7 | (kb|g.1152.peg.3524) or (kb|g.1152.peg.534) or (kb|g.1152.peg.2966) | -
D-Mannonate:NAD+ 5-oxidoreductase | NAD + D-Mannonate <-> NADH + H+ + D-Fructuronate | cytosol_0 | 1.1.1.57 | kb|g.1152.peg.1019 | -
2,5-dioxopentanoate:NADP+ 5-oxidoreductase | H2O + NADP + 2,5-Dioxopentanoate -> NADPH + 2-Oxoglutarate + 2 H+ | cytosol_0 | 1.2.1.26, 1.2.1.3 | kb|g.1152.peg.3205 | -
UTP:alpha-D-glucose-1-phosphate uridylyltransferase | UTP + Glucose-1-phosphate <-> PPi + UDP-glucose | cytosol_0 | 2.7.7.9 | kb|g.1152.peg.2053 | -
UDPglucose:NAD+ oxidoreductase | H2O + 2 NAD + UDP-glucose <-> 2 NADH + 3 H+ + UDPglucuronate | cytosol_0 | 1.1.1.22 | (kb|g.1152.peg.3126) or (kb|g.1152.peg.651) | -